# Monobactam biosynthesis - Campylobacter jejuni RM1221
KEGG pathway cjr00261
Organism: Campylobacter jejuni RM1221 (Prokaryotes > Bacteria > Campylobacterota > Campylobacter)
Genes are placed on KEGG's reference pathway by orthology. The organism may not use every step.
Class: Metabolism > Biosynthesis of other secondary metabolites

Monobactams are beta-lactam antibiotics containing a monocyclic beta-lactam nucleus, which is structurally different from penicillin and cephalosporin core structures with another fused ring. This diagram shows biosynthesis of nocardicin A, a naturally occurring monobactam, via the pentapeptide formed by condensation of L-4-hydroxyphenylglycine (L-pHPG), L-arginine and L-serine. Other naturally occurring monobactams are also shown but the biosynthetic pathway is not yet fully characterized. Sulfazecin and other 3-aminomonobactamic acid derivatives are derived from serine or threonine, and tabtoxinine-beta-lactam is a phytotoxin. Aztreonam, a synthetic monobactam originally isolated as SQ 26,180 from Chromobacterium violaceum, is the first clinically used monobactam.

## Reactions
L-Aspartate => 4-Phospho-L-aspartate. ATP + L-Aspartate <=> ADP + 4-Phospho-L-aspartate (R00480, EC 2.7.2.4). Catalysed by aspartate kinase: CJE0685.
Sulfate => Adenylyl sulfate. ATP + Sulfate <=> Diphosphate + Adenylyl sulfate (R00529, EC 2.7.7.4). Catalysed by sulfate adenylyltransferase: CJE1781.
Pyruvate + L-Aspartate 4-semialdehyde => (2S,4S)-4-Hydroxy-2,3,4,5-tetrahydrodipicolinate. L-Aspartate 4-semialdehyde + Pyruvate <=> (2S,4S)-4-Hydroxy-2,3,4,5-tetrahydrodipicolinate + H2O (R10147, EC 4.3.3.7). Catalysed by 4-hydroxy-tetrahydrodipicolinate synthase: dapA (CJE0897).
(2S,4S)-4-Hydroxy-2,3,4,5-tetrahydrodipicolinate => 2,3,4,5-Tetrahydrodipicolinate. 2,3,4,5-Tetrahydrodipicolinate + NAD+ + H2O <=> (2S,4S)-4-Hydroxy-2,3,4,5-tetrahydrodipicolinate + NADH + H+ (R04198, EC 1.17.1.8). Catalysed by 4-hydroxy-tetrahydrodipicolinate reductase: dapB (CJE0190).
(2S,4S)-4-Hydroxy-2,3,4,5-tetrahydrodipicolinate => 2,3,4,5-Tetrahydrodipicolinate. 2,3,4,5-Tetrahydrodipicolinate + NADP+ + H2O <=> (2S,4S)-4-Hydroxy-2,3,4,5-tetrahydrodipicolinate + NADPH + H+ (R04199, EC 1.17.1.8). Catalysed by 4-hydroxy-tetrahydrodipicolinate reductase: dapB.

## Other genes on the map
asd (CJE1167): aspartate-semialdehyde dehydrogenase [K00133; EC 1.2.1.11]
